One subsystem of Lreu_TMW1_656 (Lactobacillus_reuteri_MM41A_GEM), a genome-scale metabolic model of Limosilactobacillus reuteri: 3 reactions and 1 gene.
The model file names no subsystems; reactions are grouped by the subsystem or pathway that their identifiers have in BiGG, VMH, KEGG or MetaCyc, so a group may be only a fragment of its pathway.

1. fatty-acyl-ACP hydrolase, EC 3.1.2.14
   H2O + Octadecanoyl-ACP (n-C18:0ACP) ⇌ Acyl carrier protein + H+ + octadecanoate (n-C18:0)  (cytosol)
   Genes: HQ33_RS00665

2. fatty-acyl-ACP hydrolase, EC 3.1.2.14
   H2O + Cis Octadec 2 enoyl acyl carrier protein ⇌ Acyl carrier protein + H+ + octadecenoate (n-C18:1)  (cytosol)
   Genes: HQ33_RS00665

3. fatty-acyl-ACP hydrolase
   H2O + Octadecynoyl-ACP (n-C18:2ACP) ⇌ Acyl carrier protein + H+ + octadecynoate (n-C18:2)  (cytosol)
   Genes: HQ33_RS00665

Subsystem: Fatty Acid Metabolism